Genome-scale metabolic model for hepatocytes, iHepatocytes2322 (SysBioChalmers/EnzymeConstrained_humanModels): Glycosphingolipid metabolism
Organism: Homo sapiens
21 reactions and 53 genes.

1. HMR_0794, EC 3.1.6.2
   dehydroepiandrosterone sulfate_C19H28O5S + H2O_H2O -> dehydroepiandrosterone_C19H28O2 + sulfate_H2SO4  (cytosol)
   Genes: STS

2. HMR_0797, EC 3.1.4.12
   H2O_H2O + SM pool_C24H49N2O6PR -> ceramide pool_C19H36NO3R + phosphocholine_C5H15NO4P  (compartment C_l)
   Genes: (SMPD3) or (SMPD2) or (SMPD1)

3. Beta-N-Acetylhexosaminidase, EC 3.2.1.52
   globoside_C45H79N2O23R + H2O_H2O -> globotriaosylceramide_C37H66NO18R + N-acetylgalactosamine_C8H15NO6  (compartment C_l)
   Genes: (HEXB) or (HEXA)

4. HMR_0804, EC 3.2.1.52
   globotriaosylceramide_C37H66NO18R + H2O_H2O -> galactose_C6H12O6 + LacCer pool_C31H56NO13R  (compartment C_l)
   Genes: (HEXB) or (HEXA)

5. HMR_0786, EC 3.2.1.23
   H2O_H2O + LacCer pool_C31H56NO13R -> galactose_C6H12O6 + glucosylceramide pool_C25H46NO8R  (compartment C_l)
   Genes: GLB1

6. HMR_0787, EC 3.2.1.45
   glucosylceramide pool_C25H46NO8R + H2O_H2O -> ceramide pool_C19H36NO3R + glucose_C6H12O6  (compartment C_l)
   Genes: GBA1

7. HMR_0832, EC 3.2.1.23
   GM1_C56H96N3O31R + H2O_H2O -> galactose_C6H12O6 + GM2_C50H86N3O26R  (compartment C_l)
   Genes: GLB1

8. HMR 0835
   GM2_C50H86N3O26R + GM2A -> GM2A-GM2_C50H86N3O26R  (compartment C_l)
   Genes: GM2A

9. Beta-N-Acetylhexosaminidase, EC 3.2.1.52
   GM2A-GM2_C50H86N3O26R + H2O_H2O -> GM2A + GM3_C42H73N2O21R + N-acetylgalactosamine_C8H15NO6  (compartment C_l)
   Genes: (HEXB) or (HEXA)

10. HMR_0826, EC 3.2.1.18
   GM3_C42H73N2O21R + H2O_H2O -> LacCer pool_C31H56NO13R + N-acetylneuraminate_C11H19NO9  (compartment C_l)
   Genes: (NEU2) or (NEU3) or (NEU4) or (NEU1)

11. HMR_0914, EC 3.2.1.46
   H2O_H2O + psychosine_C24H47NO7 -> galactose_C6H12O6 + sphingosine_C18H37NO2  (compartment C_l)
   Genes: GALC

12. HMR_0915, EC 2.8.2.11
   PAPS_C10H15N5O13P2S + psychosine_C24H47NO7 <-> PAP_C10H15N5O10P2 + psychosine sulfate_C24H47NO10S  (cytosol)
   Genes: GAL3ST1

13. HMR_0919, EC 2.4.1.45
   ceramide pool_C19H36NO3R + UDP-galactose_C15H24N2O17P2 -> D-galactosyl-N-acylsphingosine_C25H46NO8R + UDP_C9H14N2O12P2  (cytosol)
   Genes: UGT8

14. HMR_0924, EC 2.4.1.-
   D-galactosyl-N-acylsphingosine_C25H46NO8R + UDP-galactose_C15H24N2O17P2 -> digalactosylceramide_C31H56NO13R + UDP_C9H14N2O12P2  (cytosol)
   Genes: (GLT8D1) or (B4GALT7) or (PIGV) or (PIGB) or (POMGNT1) or (B4GALT1) or (B4GALT2) or (A4GNT) or (B4GALT6) or (PIGZ) or (GLT8D2) or (B4GALT4) or (GCNT7) or (STT3A) or (UGGT1) or (B4GALNT3) or (OGT) or (GBGT1) or (B4GALT5) or (B3GALNT2) or (STT3B) or (B4GALNT2) or (B3GNT2) or (B3GALT1) or (FUT9) or (QTGAL) or (B3GNT5) or (B3GNT3) or (B4GALNT4) or (B3GALT5) or (POFUT4) or (B3GNT6) or (GLT6D1) or (MGAT4D) or (B3GNT9)

15. HMR_0920, EC 2.4.1.45
   ceramide pool_C19H36NO3R + UDP-galactose_C15H24N2O17P2 -> D-galactosyl-N-acylsphingosine_C25H46NO8R + UDP_C9H14N2O12P2  (Golgi apparatus)
   Genes: UGT8

16. HMR_0925, EC 2.4.1.-
   D-galactosyl-N-acylsphingosine_C25H46NO8R + UDP-galactose_C15H24N2O17P2 -> digalactosylceramide_C31H56NO13R + UDP_C9H14N2O12P2  (Golgi apparatus)
   Genes: (GLT8D1) or (B4GALT7) or (PIGV) or (PIGB) or (POMGNT1) or (B4GALT1) or (B4GALT2) or (A4GNT) or (B4GALT6) or (PIGZ) or (GLT8D2) or (B4GALT4) or (GCNT7) or (STT3A) or (UGGT1) or (B4GALNT3) or (OGT) or (GBGT1) or (B4GALT5) or (B3GALNT2) or (STT3B) or (B4GALNT2) or (B3GNT2) or (B3GALT1) or (FUT9) or (QTGAL) or (B3GNT5) or (B3GNT3) or (B4GALNT4) or (B3GALT5) or (POFUT4) or (B3GNT6) or (GLT6D1) or (MGAT4D) or (B3GNT9)

17. HMR_0921, EC 2.4.1.45
   ceramide pool_C19H36NO3R + UDP-galactose_C15H24N2O17P2 -> D-galactosyl-N-acylsphingosine_C25H46NO8R + UDP_C9H14N2O12P2  (endoplasmic reticulum)
   Genes: UGT8

18. HMR_0926, EC 2.4.1.-
   glucosylceramide pool_C25H46NO8R + UDP-galactose_C15H24N2O17P2 -> LacCer pool_C31H56NO13R + UDP_C9H14N2O12P2  (cytosol)
   Genes: (GLT8D1) or (B4GALT7) or (PIGV) or (PIGB) or (POMGNT1) or (B4GALT1) or (B4GALT2) or (A4GNT) or (B4GALT6) or (PIGZ) or (GLT8D2) or (B4GALT4) or (GCNT7) or (STT3A) or (UGGT1) or (B4GALNT3) or (OGT) or (GBGT1) or (B4GALT5) or (B3GALNT2) or (STT3B) or (B4GALNT2) or (B3GNT2) or (B3GALT1) or (FUT9) or (QTGAL) or (B3GNT5) or (B3GNT3) or (B4GALNT4) or (B3GALT5) or (POFUT4) or (B3GNT6) or (GLT6D1) or (MGAT4D) or (B3GNT9)

19. HMR_0790, EC 3.1.6.8
   H2O_H2O + sulfatide_C25H46NO11SR -> D-galactosyl-N-acylsphingosine_C25H46NO8R + sulfate_H2SO4  (compartment C_l)
   Genes: (ARSD) or (ARSA)

20. HMR_0792, EC 2.8.2.11
   D-galactosyl-N-acylsphingosine_C25H46NO8R + PAPS_C10H15N5O13P2S -> PAP_C10H15N5O10P2 + sulfatide_C25H46NO11SR  (compartment C_l)
   Genes: GAL3ST1

21. Galactosylceramidase, EC 3.2.1.46
   D-galactosyl-N-acylsphingosine_C25H46NO8R + H2O_H2O -> ceramide pool_C19H36NO3R + glucose_C6H12O6  (compartment C_l)
   Genes: GALC

Genes: GLB1, GBA1, ARSD, ARSA, GAL3ST1, GALC, STS, SMPD3, SMPD2, SMPD1, HEXB, HEXA, NEU2, NEU3, NEU4, NEU1, GM2A, UGT8, GLT8D1, B4GALT7, PIGV, PIGB, POMGNT1, B4GALT1, B4GALT2, A4GNT, B4GALT6, PIGZ, GLT8D2, B4GALT4, GCNT7, STT3A, UGGT1, B4GALNT3, OGT, GBGT1, B4GALT5, B3GALNT2, STT3B, B4GALNT2, B3GNT2, B3GALT1, FUT9, QTGAL, B3GNT5, B3GNT3, B4GALNT4, B3GALT5, POFUT4, B3GNT6, GLT6D1, MGAT4D, B3GNT9